One subsystem of AGORA2 Bacteroides vulgatus ERR2230091, a genome-scale metabolic model of Bacteroides vulgatus ERR2230091, version 2.01: 23 reactions and 12 genes.

1. (R)-2,3-Dihydroxy-3-methylpentanoate:NADP+ oxidoreductase, EC 1.1.1.86
   (R)-2,3-Dihydroxy-3-methylpentanoate + NADP+ <-> (R)-3-Hydroxy-3-methyl-2-oxopentanoate + H+ + NADPH  (cytosol)
   Genes: ERR2230091.contigs.RAST.CDS.353

2. (S)-2-Aceto-2-hydroxybutanoate isomerase, EC 1.1.1.86, 5.4.99.3
   (S)-2-Aceto-2-hydroxybutanoate <-> (R)-3-Hydroxy-3-methyl-2-oxopentanoate  (cytosol)
   Genes: ERR2230091.contigs.RAST.CDS.353

3. dihydroxy-acid dehydratase (2,3-dihydroxy-3-methylbutanoate), EC 4.2.1.9
   (R)-2,3-Dihydroxy-3-methylbutanoate -> 3-methyl-2-oxobutanoate + H2O  (cytosol)
   Genes: ERR2230091.contigs.RAST.CDS.890

4. 3-methyl-2-oxobutanoate synthase, EC 2.3.3.13, 4.1.3.12
   3-Carboxy-3-hydroxy-4-methylpentanoate + CoA + H+ <-> 3-methyl-2-oxobutanoate + Acetyl-CoA + H2O  (cytosol)
   Genes: ERR2230091.contigs.RAST.CDS.3274

5. Valine Transaminase, EC 2.6.1.42, 2.6.1.6
   2-Oxoglutarate + L-valine <-> 3-methyl-2-oxobutanoate + L-glutamate  (cytosol)
   Genes: ERR2230091.contigs.RAST.CDS.1165

6. Isoleucine Transaminase, EC 2.6.1.42
   2-Oxoglutarate + L-isoleucine <-> 3-methyl-2-oxopentanoate + L-glutamate  (cytosol)
   Genes: ERR2230091.contigs.RAST.CDS.1165

7. 2-oxoisovalerate dehydrogenase (acylating; 3-methyl-2-oxopentanoate), EC 1.2.1.25
   3-methyl-2-oxopentanoate + CoA + NAD+ -> 2-methylbutanoyl-CoA(4-) + CO2 + NADH  (cytosol)

8. Leucine Transaminase, EC 2.6.1.42, 2.6.1.6, 2.6.1.67
   2-Oxoglutarate + L-leucine <-> 4-methyl-2-oxopentanoate + L-glutamate  (cytosol)
   Genes: ERR2230091.contigs.RAST.CDS.1165

9. 2-oxoisovalerate dehydrogenase (acylating; 4-methyl-2-oxopentaoate), EC 1.2.1.25
   4-methyl-2-oxopentanoate + CoA + NAD+ <-> CO2 + Isovaleryl-CoA + NADH  (cytosol)

10. Dihydroxy-acid dehydratase (2,3-dihydroxy-3-methylpentanoate), EC 4.2.1.9
   (R)-2,3-Dihydroxy-3-methylpentanoate -> 3-methyl-2-oxopentanoate + H2O  (cytosol)
   Genes: ERR2230091.contigs.RAST.CDS.890

11. 3-isopropylmalate dehydrogenase (EC 1.1.1.85)
   3-Carboxy-2-hydroxy-4-methylpentanoate + NAD+ <-> 3-Carboxy-4-methyl-2-oxopentanoate + H+ + NADH  (cytosol)
   Genes: ERR2230091.contigs.RAST.CDS.3270

12. 2-Oxo-4-methyl-3-carboxypentanoate decarboxylation, EC 1.1.1.85
   3-Carboxy-4-methyl-2-oxopentanoate + H+ -> 4-methyl-2-oxopentanoate + CO2  (cytosol)

13. 3-isopropylmalate dehydratase, EC 4.2.1.33
   3-Carboxy-2-hydroxy-4-methylpentanoate <-> 2-Isopropylmaleate + H2O  (cytosol)
   Genes: ERR2230091.contigs.RAST.CDS.3272 or ERR2230091.contigs.RAST.CDS.3273 or (ERR2230091.contigs.RAST.CDS.3273 and ERR2230091.contigs.RAST.CDS.3272)

14. 2-isopropylmalate hydratase, EC 4.2.1.33
   2-Isopropylmaleate + H2O <-> 3-Carboxy-3-hydroxy-4-methylpentanoate  (cytosol)
   Genes: ERR2230091.contigs.RAST.CDS.3272 or ERR2230091.contigs.RAST.CDS.3273 or (ERR2230091.contigs.RAST.CDS.3272 and ERR2230091.contigs.RAST.CDS.3273)

15. ketol-acid reductoisomerase (2,3-dihydroxy-3-methylbutanoate), EC 1.1.1.86
   (R)-2,3-Dihydroxy-3-methylbutanoate + NADP+ <-> (S)-2-Acetolactate + H+ + NADPH  (cytosol)
   Genes: ERR2230091.contigs.RAST.CDS.353

16. 2-Acetolactate pyruvate-lyase (carboxylating), EC 2.2.1.6
   (S)-2-Acetolactate + Thiamine diphosphate <-> Hydroxy ethyl Thiamin diphosphate + Pyruvate  (cytosol)
   Genes: ERR2230091.contigs.RAST.CDS.892 and ERR2230091.contigs.RAST.CDS.891

17. (S)-2-Aceto-2-hydroxybutanoate pyruvate-lyase (carboxylating), EC 2.2.1.6
   2-Oxobutanoate + Hydroxy ethyl Thiamin diphosphate <-> (S)-2-Aceto-2-hydroxybutanoate + Thiamine diphosphate  (cytosol)
   Genes: ERR2230091.contigs.RAST.CDS.891 and ERR2230091.contigs.RAST.CDS.892

18. pyruvatethiamin diphosphate acetaldehydetransferase, EC 2.2.1.6
   H+ + Pyruvate + Thiamine diphosphate -> CO2 + Hydroxy ethyl Thiamin diphosphate  (cytosol)
   Genes: ERR2230091.contigs.RAST.CDS.891 and ERR2230091.contigs.RAST.CDS.892

19. (S)-2-Acetolactate isomerase, EC 5.4.99.3, 1.1.1.86
   (S)-2-Acetolactate <-> 2-Oxo-3-hydroxyisovalerate  (cytosol)
   Genes: ERR2230091.contigs.RAST.CDS.353

20. ketol-acid reductoisomerase (2,3-dihydroxy-3-methylbutanoate), EC 1.1.1.86
   (R)-2,3-Dihydroxy-3-methylbutanoate + NADP+ <-> 2-Oxo-3-hydroxyisovalerate + H+ + NADPH  (cytosol)
   Genes: ERR2230091.contigs.RAST.CDS.353

21. Leucine oxidation by gut bacteria
   2 H2O + 3 L-leucine -> CO2 + 2 Isocaproate + Isovalerate, 3-Methylbutanoate + 3 Ammonium  (cytosol)

22. Methylmalonyl Coenzyme A Decarboxylase, EC 4.1.1.9
   H+ + (S)-methylmalonyl-CoA(5-) -> CO2 + Propanoyl-CoA  (cytosol)
   Genes: (ERR2230091.contigs.RAST.CDS.1906 or ERR2230091.contigs.RAST.CDS.351) or ERR2230091.contigs.RAST.CDS.1903

23. Valine oxidation by gut bacteria
   4 H2O + 5 L-valine -> CO2 + H+ + 6 Isobutyrate, 2-Methylpropanoate + 5 Ammonium  (cytosol)

Subsystem: Valine, leucine, and isoleucine metabolism